355276.3 (emmamglass/PATHGENN): Tyrosine metabolism
Organism: Leptospira borgpetersenii serovar Hardjo-bovis str. L550
10 reactions and 11 genes.
The model file names no subsystems; reactions are grouped by the subsystem or pathway that their identifiers have in BiGG, VMH, KEGG or MetaCyc, so a group may be only a fragment of its pathway.
The model names genes by KEGG entries, such as lbl:LBL_2744. These are probably homologs, not this organism's own genes.

1. 3,4-Dihydroxy-L-Phenylalanine:Oxygen 4,5-Oxidoreductase (Recyclizing), EC 1.13.11.-, 1.13.11.29
   L-Dopa + O2 => 4-(L-Alanin-3-yl)-2-hydroxy-cis,cis-muconate 6-semialdehyde + H+  (cytosol)
   Genes: lbl:LBL_2744

2. rxn01203, EC 4.1.2.-
   4-Oxobutanoate + Pyruvate <=> 2,4-Dihydroxyhept-2-enedioate  (cytosol)
   Genes: mvz:myaer102_12110

3. Adrenaline Oxidase, EC 1.4.3.4
   L-Adrenaline + H2O + O2 => 3,4-Dihydroxymandelaldehyde + H2O2 + Methanamine  (cytosol)
   Genes: pgs:CPT03_09920 or cthe:Chro_2389

4. 3,4-Dihydroxyphenylglycolaldehyde Reductase, EC 1.1.1.1
   NADH + H+ + 3,4-Dihydroxymandelaldehyde <=> 3,4-Dihydroxyphenylethyleneglycol + NAD  (cytosol)
   Genes: lil:LA_0325 or bxe:Bxe_C1266 or amo:Anamo_1314 or npu:Npun_F2137 or tpe:Tpen_1516 or caby:Cabys_569 or lbj:LBJ_2359

5. Normetanephrine Oxidase, EC 1.4.3.4
   L-Normetanephrine + H2O + O2 => 3-Methoxy-4-hydroxyphenylglycolaldehyde + NH3 + H2O2  (cytosol)
   Genes: pgs:CPT03_09920 or cthe:Chro_2389

6. 4-(2-Aminoethyl)-1,2-benzenediol:oxygen, EC 1.4.3.21, 1.4.3.4, 1.4.3.6
   Dopamine + H2O + O2 => Protocatechuatealdehyde + NH3 + H2O2  (cytosol)
   Genes: pgs:CPT03_09920 or cthe:Chro_2389

7. Tyramine:oxygen oxidoreductase(deaminating)(flavin-containing), EC 1.4.3.21, 1.4.3.4, 1.4.3.6
   Tyramine + H2O + O2 => 4-Hydroxyphenylacetaldehyde + NH3 + H2O2  (cytosol)
   Genes: pgs:CPT03_09920 or cthe:Chro_2389

8. Metanephrine Oxidase, EC 1.4.3.4
   L-Metanephrine + H2O + O2 => H2O2 + Methanamine + 3-Methoxy-4-hydroxyphenylglycolaldehyde  (cytosol)
   Genes: pgs:CPT03_09920 or cthe:Chro_2389

9. 3-Methoxytyramine:Oxygen Oxidoreductase (Deaminating) (Copper-Containing), EC 1.4.3.4
   3-Methoxytyramine + H2O + O2 => 3-Methoxy-4-hydroxyphenylacetaldehyde + NH3 + H2O2  (cytosol)
   Genes: pgs:CPT03_09920 or cthe:Chro_2389

10. Noradrenaline Oxidase, EC 1.4.3.4
   Arterenol + H2O + O2 => NH3 + H2O2 + 3,4-Dihydroxymandelaldehyde  (cytosol)
   Genes: pgs:CPT03_09920 or cthe:Chro_2389